Frigoribacterium sp. Leaf164 (dtriadis/ModelSEEDpy): Peptidoglycan biosynthesis
Organism: Frigoribacterium sp. Leaf164
8 reactions and 7 genes.
The model file names no subsystems; reactions are grouped by the subsystem or pathway that their identifiers have in BiGG, VMH, KEGG or MetaCyc, so a group may be only a fragment of its pathway.

reaction | equation | compartment | EC | gene rule | PMID
rxn02009_c0: UDP-N-acetylmuramoyl-L-alanyl-D-glutamate:L-lysine gamma-ligase (ADP-forming) | ATP + L-Lysine + UDP-N-acetylmuramoyl-L-alanyl-D-glutamate -> ADP + Phosphate + H+ + UDP-N-acetylmuramoyl-L-alanyl-D-glutamyl-L-lysine | cytosol | 6.3.2.7 | ASF82_RS06885 | -
rxn03141_c0: UDP-N-acetylmuramoyl-L-alanyl-D-glutamyl-L-lysine:alanyl-D-alanine | ATP + Ala-Ala + UDP-N-acetylmuramoyl-L-alanyl-gamma-D-glutamyl-L-lysine -> ADP + Phosphate + H+ + UDPMurAc(oyl-L-Ala-D-gamma-Glu-L-Lys-D-Ala-D-Ala) | cytosol | 6.3.2.10 | ASF82_RS06880 | -
rxn03903_c0: UDPMurAc(oyl-L-Ala-D-gamma-Glu-L-Lys-D-Ala-D-Ala):undecaprenyl-phosphate phospho-N-acetylmuramoyl-pentapeptide-transferase | Undecaprenylphosphate + UDPMurAc(oyl-L-Ala-D-gamma-Glu-L-Lys-D-Ala-D-Ala) <-> UMP + MurAc(oyl-L-Ala-D-gamma-Glu-L-Lys-D-Ala-D-Ala)-diphospho- undecaprenol | cytosol | 2.7.8.13 | ASF82_RS06875 | -
rxn03904_c0: UDP-N-acetylmuramoyl-L-alanyl-gamma-D-glutamyl-meso-2,6-diaminopimeloyl-D-alanyl-D-alanine:undecaprenyl-phosphate phospho-N-acetylmuramoyl-pentapeptide-transferase | Undecaprenylphosphate + UDP-N-acetylmuramoyl-L-alanyl-D-glutamyl-6-carboxy-L-lysyl-D-alanyl- D-alanine <-> UMP + Undecaprenyl-diphospho-N-acetylmuramoyl-L-alanyl-D-glutamyl-meso-2-6-diaminopimeloyl-D-alanyl-D-alanine | cytosol | 2.7.8.13 | ASF82_RS06875 | -
rxn03408_c0: UDP-N-acetyl-D-glucosamine:undecaprenyl-diphospho-N-acetylmuramoyl-L-alanyl-gamma-D-glutamyl-meso-2,6-diaminopimeloyl-D-alanyl-D-alanine 4-beta-N-acetylglucosaminlytransferase | UDP-N-acetylglucosamine + Undecaprenyl-diphospho-N-acetylmuramoyl-L-alanyl-D-glutamyl-meso-2-6-diaminopimeloyl-D-alanyl-D-alanine <-> UDP + Undecaprenyl-diphospho-N-acetylmuramoyl--N-acetylglucosamine-L-ala-D-glu-meso-2-6-diaminopimeloyl-D-ala-D-ala | cytosol | 2.4.1.227 | ASF82_RS06860 | -
rxn03933_c0: UDP-N-acetyl-D-glucosamine:N-acetyl-alpha-D-muramyl(oyl-L-Ala-gamma-D-Glu-L-Lys-D-Ala-D-Ala)-diphosphoundecaprenol 4-beta-N-acetylglucosaminlytransferase | UDP-N-acetylglucosamine + MurAc(oyl-L-Ala-D-gamma-Glu-L-Lys-D-Ala-D-Ala)-diphospho- undecaprenol <-> UDP + Undecaprenyl-diphospho-N-acetylmuramoyl-(N-acetylglucosamine)-L-alanyl-gamma-D-glutamyl-L-lysyl-D-alanyl-D-alanine | cytosol | 2.4.1.227 | ASF82_RS06860 | -
rxn03407_c0: Undecaprenyl-diphospho-N-acetylmuramoyl-(N-acetylglucosamine)-L-alanyl-gamma-D-glutamyl-L-lysyl-D-alanyl-D-alanine:ammonia ligase (ADP-forming) | ATP + NH3 + Undecaprenyl-diphospho-N-acetylmuramoyl-(N-acetylglucosamine)-L-alanyl-gamma-D-glutamyl-L-lysyl-D-alanyl-D-alanine -> ADP + Phosphate + H+ + Undecaprenyl-diphospho-N-acetylmuramoyl-(N-acetylglucosamine)-L-alanyl-D-isoglutaminyl-L-lysyl-D-alanyl-D-alanine | cytosol | 6.3.5.- | ASF82_RS05640 or ASF82_RS05665 | -
rxn03901_c0: Undecaprenyl-diphosphate phosphohydrolase | H2O + Bactoprenyl diphosphate -> Phosphate + 2 H+ + Undecaprenylphosphate | cytosol | 3.6.1.27 | ASF82_RS06585 | -